TCA cycle VII (acetate-producers) in an organism or community that the file does not name
Subsystem of output_pathwaytools_LF82 (PaulineGHG/aucomana), a genome-scale metabolic model of an organism or community that the file does not name. It holds 7 reactions and 9 genes.

1. Fumarate hydratase class II
   (S)-malate ⇌ H2O + fumarate  (cytosol)
   Genes: (LF82_0777) or (LF82_0778) or (LF82_0776)

2. Succinate dehydrogenase hydrophobic membrane anchor
   an electron-transfer quinone + succinate ⇌ an electron-transfer quinol + fumarate  (cytosol)
   Genes: LF82_2100

3. Malate:quinone oxidoreductase
   an electron-transfer quinone + (S)-malate ⇌ an electron-transfer quinol + oxaloacetate  (cytosol)
   Genes: LF82_1386

4. Citrate synthase
   acetyl-CoA + H2O + oxaloacetate → citrate + CoA + H+  (cytosol)
   Genes: LF82_0875

5. aconitate hydratase 2
   citrate ⇌ cis-aconitate + H2O  (cytosol)
   Genes: (LF82_0018) or (LF82_0019)

6. cis-aconitate hydratase
   cis-aconitate + H2O ⇌ D-threo-isocitrate  (cytosol)
   Genes: (LF82_0018) or (LF82_0019)

7. Isocitrate dehydrogenase [NadP]
   D-threo-isocitrate + NADP+ ⇌ 2-oxoglutarate + CO2 + NADPH  (cytosol)
   Genes: LF82_1086

Genes: LF82_0018, LF82_0019, LF82_0875, LF82_0777, LF82_0778, LF82_0776, LF82_1086, LF82_1386, LF82_2100